CL_bin_4_pep (JianfengLiu1/Biohydrogen_GEMs_iMeta): Reactions with no subsystem
Organism: an organism or community that the file does not name
147 reactions and 2 genes.

1. 1 4 dihydroxy 2 naphthoate octaprenyltransferase
   1,4-Dihydroxy-2-naphthoate + Nicotinamide adenine dinucleotide + All-trans-Octaprenyl diphosphate => 2-Demethylmenaquinone 8 + CO2 + Nicotinamide adenine dinucleotide - reduced + Diphosphate  (cytosol)

2. Glutamine synthetase
   ATP + L-Glutamate + Ammonia => ADP + L-Glutamine + Phosphate  (cytosol)
   Genes: CL_bin_4_GM000114

3. Biomass reaction
   0.000223 10-Formyltetrahydrofolate + 0.513689 L-Alanine + 0.000223 S-Adenosyl-L-methionine + 0.295792 L-Arginine + 0.241055 L-Asparagine + 0.241055 L-Aspartate + 54.1248 ATP + 0.005205 Calcium + 0.005205 Chloride + 0.000576 Coenzyme A + 0.0001 Co2+ + 0.133508 CTP + 0.000709 Copper + 0.09158 L-Cysteine + 0.026166 DATP + 0.027017 DCTP + 0.027017 DGTP + 0.026166 DTTP + 0.000223 Flavin adenine dinucleotide oxidized + 0.006715 Fe2+ + 0.007808 Iron (Fe3+) + 0.26316 L-Glutamine + 0.26316 L-Glutamate + 0.612638 Glycine + 0.215096 GTP + 48.6015 H2O + 0.094738 L-Histidine + 0.290529 L-Isoleucine + 0.195193 Potassium + 0.450531 L-Leucine + 0.343161 L-Lysine + 0.153686 L-Methionine + 0.008675 Magnesium + 0.000223 5,10-Methylenetetrahydrofolate + 0.000691 Manganese + 0.0001 Menaquinol 8 + 0.001831 Nicotinamide adenine dinucleotide + 0.000447 Nicotinamide adenine dinucleotide phosphate + 0.185265 L-Phenylalanine + 0.221055 L-Proline + 0.000223 Pyridoxal 5'-phosphate + 0.000223 Riboflavin C17H20N4O6 + 0.215792 L-Serine + 0.004338 Sulfate + 0.000223 5,6,7,8-Tetrahydrofolate + 0.000223 Thiamine diphosphate + 0.253687 L-Threonine + 0.056843 L-Tryptophan + 0.137896 L-Tyrosine + 0.1 Undecaprenyl-diphospho-N-acetylmuramoyl-(N-acetylglucosamine)-L-ala-D-glu-meso-2,6-diaminopimeloyl-D-ala-D-ala + 0.144104 UTP + 0.423162 L-Valine + 0.000341 Zinc => 53.95 ADP + 53.95 H+ + 53.9457 Phosphate + 0.773903 Diphosphate  (cytosol)

4. NADH oxidase, EC 1.6.3.1, 1.6.3.3
   H+ + Nicotinamide adenine dinucleotide - reduced + O2 => Hydrogen peroxide + Nicotinamide adenine dinucleotide  (cytosol)
   Genes: CL_bin_4_GM000332
   Rhea 11264, 11265; KEGG R07171; MetaNetX MNXR102010

5. 2 methylbutyraldehyde exchange
   2 methylbutyraldehyde <=>  (extracellular space)

6. Exchange of 4-ammoniobutanal
   4-Aminobutanal <=>  (extracellular space)

7. 6 Phospho D gluconate exchange
   6-Phospho-D-gluconate <=>  (extracellular space)

8. L-alanine-D-glutamate-meso-2,6-diaminoheptanedioate-D-alanine exchange
   L-alanine-D-glutamate-meso-2,6-diaminoheptanedioate-D-alanine <=>  (extracellular space)

9. Alpha L Arabinan exchange
   Alpha L Arabinan <=>  (extracellular space)

10. R  3 Hydroxyhexadecanoic acid exchange
   3 Hydroxyhexadecanoic acid <=>  (extracellular space)

11. Acetaldehyde exchange
   Acetaldehyde <=>  (extracellular space)

12. N-Acetyl-D-mannosamine exchange
   N-Acetyl-D-mannosamine <=>  (extracellular space)

13. N-Acetylneuraminate exchange
   N-Acetylneuraminate <=>  (extracellular space)

14. EX actn R LPAREN e RPAREN
   R Acetoin <=>  (extracellular space)

15. Agmatine exchange
   Agmatine <=>  (extracellular space)

16. Aminoimidazole riboside exchange
   Aminoimidazole-riboside <=>  (extracellular space)

17. Ala L asp L exchange
   Ala L asp L <=>  (extracellular space)

18. Ala L glu L exchange
   Ala L glu L <=>  (extracellular space)

19. EX_ala_L_thr__L_e
   Ala-L-Thr-L <=>  (extracellular space)

20. L-Alanine exchange
   L-Alanine <=>  (extracellular space)

21. Ala-gln exchange
   Ala-Gln <=>  (extracellular space)

22. Ala-His exchange
   Ala-His <=>  (extracellular space)

23. Ala-leu exchange
   Ala-Leu <=>  (extracellular space)

24. L-alanylglycine exchange
   L-alanylglycine <=>  (extracellular space)

25. AMP exchange
   AMP <=>  (extracellular space)

26. L-Arabinose exchange
   L-Arabinose <=>  (extracellular space)

27. L-Arginine exchange
   L-Arginine <=>  (extracellular space)

28. L-Asparagine exchange
   L-Asparagine <=>  (extracellular space)

29. L-Aspartate exchange
   L-Aspartate <=>  (extracellular space)

30. Benzoate exchange
   Benzoate <=>  (extracellular space)

31. Calcium exchange, EC 3.6.3.8
   Calcium <=>  (extracellular space)

32. Cellobiose exchange
   Cellobiose <=>  (extracellular space)

33. Cys-Gly exchange
   Cys Gly <=>  (extracellular space)

34. Choline exchange
   Choline <=>  (extracellular space)

35. Citrate exchange
   Citrate <=>  (extracellular space)

36. Chloride exchange
   Chloride <=>  (extracellular space)

37. Carboxymycobactin T  R8 carbon  final carbon is carboxyl group  exchange
   Carboxymycobactin T (R=8 carbon, final carbon is carboxyl group) <=>  (extracellular space)

38. CO2 exchange
   CO2 <=>  (extracellular space)

39. EX co LPAREN e RPAREN
   Carbon monoxide <=>  (extracellular space)

40. Co2+ exchange
   Co2+ <=>  (extracellular space)

41. Cytosine exchange
   Cytosine <=>  (extracellular space)

42. Cu2+ exchange
   Copper <=>  (extracellular space)

43. L-Cysteine exchange
   L-Cysteine <=>  (extracellular space)

44. Deoxy D Ribose exchange
   Deoxyribose <=>  (extracellular space)

45. Exchange of Flavin adenine dinucleotide oxidized
   Flavin adenine dinucleotide oxidized <=>  (extracellular space)

46. Iron III  chelated carboxymycobactin T  R8 carbon  final carbon is carboxyl group  exchange
   Iron(III) chelated carboxymycobactin T (R=8 carbon, final carbon is carboxyl group) <=>  (extracellular space)

47. Fe2+ exchange
   Fe2+ <=>  (extracellular space)

48. Fe3+ exchange
   Iron (Fe3+) <=>  (extracellular space)

49. Fe(III)dicitrate exchange
   Fe(III)dicitrate <=>  (extracellular space)

50. Ferrypyoverdine  P putida KT2440 specific  exchange
   Ferrypyoverdine P putida KT2440 specific <=>  (extracellular space)

51. EX fol LPAREN e RPAREN
   Folate <=>  (extracellular space)

52. Beta D-Galactose exchange
   Beta D-Galactose <=>  (extracellular space)

53. Galactomannan(n=4 repeat units mannose, beta-1,4 man) exchange
   Galactomannan(n=4 repeat units mannose, alpha-1,4 man) <=>  (extracellular space)

54. D-Galacturonate exchange
   D-Galacturonate <=>  (extracellular space)

55. Glycolaldehyde exchange
   Glycolaldehyde <=>  (extracellular space)

56. D-Glucose exchange
   D-Glucose <=>  (extracellular space)

57. EX_glc__aD_e
   Alpha D-glucose <=>  (extracellular space)

58. Glucomannan (n=4 repeat units, glc beta-1,4 man) exchange
   Glucomannan (n=4 repeat units, glc beta-1,4 man) <=>  (extracellular space)

59. Glucomannan (n=6 repeat units, glc beta-1,4 man) exchange
   Glucomannan (n=6 repeat units, glc beta-1,4 man) <=>  (extracellular space)

60. L-Glutamine exchange
   L-Glutamine <=>  (extracellular space)

61. L-Glutamate exchange
   L-Glutamate <=>  (extracellular space)

62. Beta-1,3/1,4-glucan (Barley, n=4, Glc beta1->3,4 Glc) exchange
   Beta-1,3/1,4-glucan (Barley, n=4, Glc beta1->3,4 Glc) <=>  (extracellular space)

63. Beta-1,3/1,4-glucan (Barley, n=6, Glc beta1->3,4 Glc) exchange
   Beta-1,3/1,4-glucan (Barley, n=6, Glc beta1->3,4 Glc) <=>  (extracellular space)

64. Gly asn L exchange
   Gly asn L <=>  (extracellular space)

65. Gly asp L exchange
   Gly asp L <=>  (extracellular space)

66. Gly-cys exchange
   Gly-Cys <=>  (extracellular space)

67. Glycine exchange
   Glycine <=>  (extracellular space)

68. EX_gly_gln_e
   Gly-Gln <=>  (extracellular space)

69. Gly glu L exchange
   Gly glu L <=>  (extracellular space)

70. EX_gly_leu_e
   Gly-Leu <=>  (extracellular space)

71. Gly-met exchange
   Gly-Met <=>  (extracellular space)

72. Gly-Phe exchange
   Gly-Phe <=>  (extracellular space)

73. Gly pro L exchange
   Gly pro L C7H12N2O3 <=>  (extracellular space)

74. Gly-tyr exchange
   Gly-Tyr <=>  (extracellular space)

75. Glycerol 3-phosphate exchange
   Glycerol 3-phosphate <=>  (extracellular space)

76. Glycerol exchange
   Glycerol <=>  (extracellular space)

77. EX_glyglygln_e
   Glycine-glycine-glutamine tripeptide <=>  (extracellular space)

78. Reduced glutathione exchange
   Reduced glutathione <=>  (extracellular space)

79. Guanine exchange
   Guanine <=>  (extracellular space)

80. H2 exchange
   Hydrogen <=>  (extracellular space)

81. Hydrogen peroxide exchange
   Hydrogen peroxide <=>  (extracellular space)

82. H2O exchange
   H2O <=>  (extracellular space)

83. Hydrogen sulfide exchange
   Hydrogen sulfide <=>  (extracellular space)

84. H+ exchange
   H+ <=>  (extracellular space)

85. EX_ham_e
   Hydroxylamine <=>  (extracellular space)

86. L-Histidine exchange
   L-Histidine <=>  (extracellular space)

87. Hypoxanthine exchange
   Hypoxanthine <=>  (extracellular space)

88. EX_ibtol_e
   Isobutanol <=>  (extracellular space)

89. L-Isoleucine exchange
   L-Isoleucine <=>  (extracellular space)

90. EX_isobuta_e
   Isobutyric acid <=>  (extracellular space)

91. EX_ival_e
   Isovalerate <=>  (extracellular space)

92. K+ exchange
   Potassium <=>  (extracellular space)

93. Lactose exchange
   Lactose <=>  (extracellular space)

94. L-Leucine exchange
   L-Leucine <=>  (extracellular space)

95. Laminaribiose exchange
   Laminaribiose <=>  (extracellular space)

96. L-Lysine exchange
   L-Lysine <=>  (extracellular space)

97. EX_lysglugly_e
   Lysine-glutamine-glycine tripeptide <=>  (extracellular space)

98. L-Malate exchange
   L-Malate <=>  (extracellular space)

99. Maltose exchange
   Maltose <=>  (extracellular space)

100. Maltotriose exchange
   Maltotriose <=>  (extracellular space)

101. D-Mannose exchange
   D-Mannose <=>  (extracellular space)

102. Methanol exchange
   Methanol <=>  (extracellular space)

103. Met L ala L exchange
   Met L ala L C8H16N2O3S <=>  (extracellular space)

104. D-Methionine exchange
   D-Methionine <=>  (extracellular space)

105. L-Methionine exchange
   L-Methionine <=>  (extracellular space)

106. Mg exchange
   Magnesium <=>  (extracellular space)

107. Mn2+ exchange
   Manganese <=>  (extracellular space)

108. Methanesulfonate exchange
   Methanesulfonate <=>  (extracellular space)

109. Nicotinate exchange
   Nicotinate <=>  (extracellular space)

110. Ammonia exchange
   Ammonium <=>  (extracellular space)

111. Nitrite exchange
   Nitrite <=>  (extracellular space)

112. O2 exchange
   O2 <=>  (extracellular space)

113. L-Phenylalanine exchange
   L-Phenylalanine <=>  (extracellular space)

114. Phosphate exchange
   Phosphate <=>  (extracellular space)

115. (R)-Pantothenate exchange
   (R)-Pantothenate <=>  (extracellular space)

116. Propionate exchange
   Propionate (n-C3:0) <=>  (extracellular space)

117. Diphosphate exchange
   Diphosphate <=>  (extracellular space)

118. L-Proline exchange
   L-Proline <=>  (extracellular space)

119. EX_prohisglu_e
   Proline-histidine-glutamine tripeptide <=>  (extracellular space)

120. Putrescine exchange
   Putrescine <=>  (extracellular space)

121. Pyoverdine  P putida specific  exchange
   Pyoverdine P putida specific <=>  (extracellular space)

122. D-Ribose exchange
   D-Ribose <=>  (extracellular space)

123. D-Sorbitol exchange
   D-Sorbitol <=>  (extracellular space)

124. L-Serine exchange
   L-Serine <=>  (extracellular space)

125. EX_serglugly_e
   Serine-glutamine-glycine tripeptide <=>  (extracellular space)

126. Sulfate exchange
   Sulfate <=>  (extracellular space)

127. Spermidine exchange
   Spermidine <=>  (extracellular space)

128. Succinate exchange
   Succinate <=>  (extracellular space)

129. EX_tagur_e
   D-Tagaturonate <=>  (extracellular space)

130. Taurine exchange
   Taurine <=>  (extracellular space)

131. Tetrathionate exchange
   Tetrathionate <=>  (extracellular space)

132. Thiamin exchange
   Thiamin <=>  (extracellular space)

133. L-Threonine exchange
   L-Threonine <=>  (extracellular space)

134. Thymine exchange
   Thymine <=>  (extracellular space)

135. EX_tmam_e
   Trimethylamine <=>  (extracellular space)

136. L-Tryptophan exchange
   L-Tryptophan <=>  (extracellular space)

137. L-Tyrosine exchange
   L-Tyrosine <=>  (extracellular space)

138. Undecaprenyl diphosphate exchange
   Undecaprenyl diphosphate <=>  (extracellular space)

139. Undecaprenyl phosphate exchange
   Undecaprenyl phosphate <=>  (extracellular space)

140. Uracil exchange
   Uracil <=>  (extracellular space)

141. L-Valine exchange
   L-Valine <=>  (extracellular space)

142. Xylotriose exchange
   Xylotriose <=>  (extracellular space)

143. D-Xylose exchange
   D-Xylose <=>  (extracellular space)

144. Xylan (4 backbone units, 1 glcur side chain) exchange
   Xylan (4 backbone units, 1 glcur side chain) <=>  (extracellular space)

145. Xylan (8 backbone units, 2 glcur side chain) exchange
   Xylan (8 backbone units, 2 glcur side chain) <=>  (extracellular space)

146. Xylobiose exchange
   Xylobiose <=>  (extracellular space)

147. Zinc exchange
   Zinc <=>  (extracellular space)

Genes: CL_bin_4_GM000114, CL_bin_4_GM000332